One subsystem of miBC2022_Adlercreutzia_murintestinalis_DSM112345-draft (thh32/MiMiC2), a genome-scale metabolic model of an organism or community that the file does not name: 4 reactions and 1 gene.

reaction | equation | compartment | EC | gene rule | PMID
Propanoate:CoA ligase (AMP-forming) | ATP + CoA + Propionate -> H+ + AMP + PPi + Propionyl-CoA | cytosol | 6.2.1.17 | - | -
ATP:propanoate adenylyltransferase | ATP + Propionate -> PPi + Propionyladenylate | cytosol | 6.2.1.17 | - | -
Propionyladenylate:CoA propionyltransferase | CoA + Propionyladenylate -> H+ + AMP + Propionyl-CoA | cytosol | 6.2.1.17 | - | -
(2S,3R)-3-Hydroxybutane-1,2,3-tricarboxylate hydro-lyase | Methylisocitrate <-> H2O + cis-2-Methylaconitate | cytosol | 4.2.1.99 | NODE_9_length_89187_cov_16.602491_2284_4914 | -

Subsystem: 2-methylcitrate cycle I